One subsystem of 2775506928_genes (wtscott31/megasphaera-mjr8396c-gem), a genome-scale metabolic model of Megasphaera sp. MJR8396C: 65 reactions and 9 genes.

1. L-Leucine:2-oxoglutarate aminotransferase, EC 2.6.1.6, 2.6.1.42
   2-Oxoglutarate + L-Leucine ⇌ L-Glutamate + 4MOP  (cytosol)

2. L-Valine:2-oxoglutarate aminotransferase, EC 2.6.1.6, 2.6.1.42
   2-Oxoglutarate + L-Valine ⇌ L-Glutamate + 3-Methyl-2-oxobutanoate  (cytosol)

3. L-Isoleucine:2-oxoglutarate aminotransferase, EC 2.6.1.6, 2.6.1.42
   2-Oxoglutarate + L-Isoleucine ⇌ L-Glutamate + 3MOP  (cytosol)

4. Butyryl-[acyl-carrier protein]:malonyl-CoA C-acyltransferase(decarboxylating, oxoacyl- and enoyl-reducing), EC 2.3.1.85, 2.3.1.86
   H+ + NADH + But-2-enoyl-[acyl-carrier protein] → NAD + Butyryl-ACP  (cytosol)
   Genes: 2776381232 or 2776381414 or 2776381761 or 2776381762

5. butyryl-[acyl-carrier protein]:malonyl-[acyl-carrier-protein] C-acyltransferase (decarboxylating), EC 2.3.1.179, 2.3.1.41
   H+ + Butyryl-ACP + Malonyl-acyl-carrierprotein- → CO2 + 3-Oxohexanoyl-[acp] + ACP  (cytosol)
   Genes: 2776381232 or 2776381414 or 2776381757 or 2776381760 or 2776381761 or 2776381762

6. (3R)-3-Hydroxyhexanoyl-[acyl-carrier-protein]:NADP+ oxidoreductase, EC 2.3.1.85, 2.3.1.86
   NADP + D-3-Hydroxyhexanoyl-[acp] ⇌ H+ + NADPH + 3-Oxohexanoyl-[acp]  (cytosol)
   Genes: 2776381232 or 2776381414 or 2776381760 or 2776381761 or 2776381762

7. Dodecanoyl-[acyl-carrier protein]:malonyl-CoA C-acyltransferase(decarboxylating, oxoacyl- and enoyl-reducing), EC 2.3.1.85, 2.3.1.86
   H+ + NADH + (2E)-Dodecenoyl-[acp] → NAD + Dodecanoyl-ACP  (cytosol)
   Genes: 2776381232 or 2776381414 or 2776381761 or 2776381762

8. dodecanoyl-[acyl-carrier-protein]:malonyl-[acyl-carrier-protein] C-acyltransferase (decarboxylating), EC 2.3.1.179, 2.3.1.41
   H+ + Dodecanoyl-ACP + Malonyl-acyl-carrierprotein- → CO2 + 3-oxotetradecanoyl-acp + ACP  (cytosol)
   Genes: 2776381232 or 2776381414 or 2776381757 or 2776381760 or 2776381761 or 2776381762

9. (3R)-3-Hydroxytetradecanoyl-[acyl-carrier-protein]:NADP+ oxidoreductase, EC 2.3.1.85, 2.3.1.86
   NADP + HMA ⇌ H+ + NADPH + 3-oxotetradecanoyl-acp  (cytosol)
   Genes: 2776381232 or 2776381414 or 2776381760 or 2776381761 or 2776381762

10. Dodecanoyl-[acyl-carrier-protein] hydrolase, EC 3.1.2.21
   H2O + Dodecanoyl-ACP → H+ + ACP + ddca  (cytosol)
   Genes: 2776381937 or 2776383047 or 2776383343

11. (3R)-3-Hydroxybutanoyl-[acyl-carrier-protein] hydro-lyase, EC 2.3.1.85, 2.3.1.86
   D-3-Hydroxyhexanoyl-[acp] ⇌ H2O + (2E)-Hexenoyl-[acp]  (cytosol)
   Genes: 2776381232 or 2776381414 or 2776381760 or 2776381761 or 2776381762

12. Hexanoyl-[acyl-carrier protein]:malonyl-CoA C-acyltransferase(decarboxylating, oxoacyl- and enoyl-reducing), EC 2.3.1.85, 2.3.1.86
   H+ + NADH + (2E)-Hexenoyl-[acp] → NAD + Hexanoyl-ACP  (cytosol)
   Genes: 2776381232 or 2776381414 or 2776381761 or 2776381762

13. hexanoyl-[acyl-carrier protein]:malonyl-[acyl-carrier-protein] C-acyltransferase (decarboxylating), EC 2.3.1.179, 2.3.1.41
   H+ + Hexanoyl-ACP + Malonyl-acyl-carrierprotein- → CO2 + 3-oxooctanoyl-acp + ACP  (cytosol)
   Genes: 2776381232 or 2776381414 or 2776381757 or 2776381760 or 2776381761 or 2776381762

14. (3R)-3-Hydroxyoctanoyl-[acyl-carrier-protein]:NADP+ oxidoreductase, EC 2.3.1.85, 2.3.1.86
   NADP + (R)-3-Hydroxyoctanoyl-[acyl-carrier protein] ⇌ H+ + NADPH + 3-oxooctanoyl-acp  (cytosol)
   Genes: 2776381232 or 2776381414 or 2776381760 or 2776381761 or 2776381762

15. Hexanoyl-[acyl-carrier protein]:oxoacyl- and enoyl-reducing and thioester-hydrolysing), EC 2.3.1.85, 2.3.1.86
   H+ + NADPH + (2E)-Hexenoyl-[acp] → NADP + Hexanoyl-ACP  (cytosol)
   Genes: 2776381232 or 2776381414 or 2776381761 or 2776381762

16. (3R)-3-Hydroxypalmitoyl-[acyl-carrier-protein] hydro-lyase, EC 2.3.1.85, 2.3.1.86
   R-3-hydroxypalmitoyl-acyl-carrierprotein- ⇌ H2O + (2E)-Hexadecenoyl-[acp]  (cytosol)
   Genes: 2776381232 or 2776381414 or 2776381760 or 2776381761 or 2776381762

17. Hexadecanoyl-[acyl-carrier protein]:malonyl-CoA C-acyltransferase(decarboxylating, oxoacyl- and enoyl-reducing), EC 2.3.1.85, 2.3.1.86
   H+ + NADH + (2E)-Hexadecenoyl-[acp] → NAD + hexadecanoyl-acp  (cytosol)
   Genes: 2776381232 or 2776381414 or 2776381761 or 2776381762

18. Hexadecanoyl-[acyl-carrier protein:malonyl-CoA C-acyltransferase(decarboxylating, oxoacyl- and enoyl-reducing and thioester-hydrolysing), EC 2.3.1.85, 2.3.1.86
   H+ + NADPH + (2E)-Hexadecenoyl-[acp] → NADP + hexadecanoyl-acp  (cytosol)
   Genes: 2776381232 or 2776381414 or 2776381761 or 2776381762

19. (3R)-3-Hydroxybutanoyl-[acyl-carrier-protein] hydro-lyase, EC 2.3.1.85, 2.3.1.86
   (R)-3-Hydroxyoctanoyl-[acyl-carrier protein] → H2O + (2E)-Octenoyl-[acp]  (cytosol)
   Genes: 2776381232 or 2776381414 or 2776381760 or 2776381761 or 2776381762

20. Octanoyl-[acyl-carrier protein]:malonyl-CoA C-acyltransferase(decarboxylating, oxoacyl- and enoyl-reducing), EC 2.3.1.85, 2.3.1.86
   H+ + NADH + (2E)-Octenoyl-[acp] → NAD + Octanoyl-ACP  (cytosol)
   Genes: 2776381232 or 2776381414 or 2776381761 or 2776381762

21. Octanoyl-[acyl-carrier protein]:malonyl-[acyl-carrier-protein] C-acyltransferase (decarboxylating), EC 2.3.1.179, 2.3.1.41
   H+ + Octanoyl-ACP + Malonyl-acyl-carrierprotein- → CO2 + 3-oxodecanoyl-acp + ACP  (cytosol)
   Genes: 2776381232 or 2776381414 or 2776381757 or 2776381760 or 2776381761 or 2776381762

22. (3R)-3-Hydroxydecanoyl-[acyl-carrier-protein]:NADP+ oxidoreductase, EC 2.3.1.85, 2.3.1.86
   H+ + NADPH + 3-oxodecanoyl-acp → NADP + (R)-3-Hydroxydecanoyl-[acyl-carrier protein]  (cytosol)
   Genes: 2776381232 or 2776381414 or 2776381760 or 2776381761 or 2776381762

23. (3R)-3-Hydroxybutanoyl-[acyl-carrier-protein] hydro-lyase, EC 2.3.1.85, 2.3.1.86
   (R)-3-Hydroxydecanoyl-[acyl-carrier protein] ⇌ H2O + (2E)-Decenoyl-[acp]  (cytosol)
   Genes: 2776381232 or 2776381414 or 2776381760 or 2776381761 or 2776381762

24. Decanoyl-[acyl-carrier protein]:malonyl-CoA C-acyltransferase(decarboxylating, oxoacyl- and enoyl-reducing), EC 2.3.1.85, 2.3.1.86
   H+ + NADH + (2E)-Decenoyl-[acp] → NAD + Decanoyl-ACP  (cytosol)
   Genes: 2776381232 or 2776381414 or 2776381761 or 2776381762

25. Decanoyl-[acyl-carrier protein]:malonyl-[acyl-carrier-protein] C-acyltransferase (decarboxylating), EC 2.3.1.179, 2.3.1.41
   H+ + Decanoyl-ACP + Malonyl-acyl-carrierprotein- → CO2 + 3-oxododecanoyl-acp + ACP  (cytosol)
   Genes: 2776381232 or 2776381414 or 2776381757 or 2776381760 or 2776381761 or 2776381762

26. (3R)-3-Hydroxydodecanoyl-[acyl-carrier-protein]:NADP+ oxidoreductase, EC 2.3.1.85, 2.3.1.86
   NADP + D-3-Hydroxydodecanoyl-[acp] ⇌ H+ + NADPH + 3-oxododecanoyl-acp  (cytosol)
   Genes: 2776381232 or 2776381414 or 2776381760 or 2776381761 or 2776381762

27. fatty-acyl-ACP hydrolase, EC 3.1.2.14
   H2O + Decanoyl-ACP → H+ + ACP + Decanoate  (cytosol)

28. Decanoyl-[acyl-carrier protein]:malonyl-CoA C-acyltransferase(decarboxylating, oxoacyl- and enoyl-reducing and thioester-hydrolysing), EC 2.3.1.85, 2.3.1.86
   H+ + NADPH + (2E)-Decenoyl-[acp] → NADP + Decanoyl-ACP  (cytosol)
   Genes: 2776381232 or 2776381414 or 2776381761 or 2776381762

29. fatty-acyl-ACP hydrolase, EC 3.1.2.14
   H2O + Octanoyl-ACP → H+ + ACP + octanoate  (cytosol)

30. Octanoyl-[acyl-carrier protein]:malonyl-CoA C-acyltransferase(decarboxylating, oxoacyl- and enoyl-reducing and thioester-hydrolysing), EC 2.3.1.85, 2.3.1.86
   H+ + NADPH + (2E)-Octenoyl-[acp] → NADP + Octanoyl-ACP  (cytosol)
   Genes: 2776381232 or 2776381414 or 2776381761 or 2776381762

31. (3R)-3-Hydroxypalmitoyl-[acyl-carrier-protein] hydro-lyase, EC 2.3.1.85, 2.3.1.86
   HMA ⇌ H2O + (2E)-Tetradecenoyl-[acp]  (cytosol)
   Genes: 2776381232 or 2776381414 or 2776381760 or 2776381761 or 2776381762

32. Tetradecanoyl-[acyl-carrier protein]:malonyl-CoA C-acyltransferase(decarboxylating, oxoacyl- and enoyl-reducing), EC 2.3.1.85, 2.3.1.86
   H+ + NADH + (2E)-Tetradecenoyl-[acp] → NAD + Myristoyl-ACP  (cytosol)
   Genes: 2776381232 or 2776381414 or 2776381761 or 2776381762

33. Tetradecanoyl-[acyl-carrier protein]:malonyl-[acyl-carrier-protein] C-acyltransferase (decarboxylating), EC 2.3.1.179, 2.3.1.41
   H+ + Myristoyl-ACP + Malonyl-acyl-carrierprotein- → CO2 + 3-oxohexadecanoyl-acp + ACP  (cytosol)
   Genes: 2776381232 or 2776381414 or 2776381757 or 2776381760 or 2776381761 or 2776381762

34. (3R)-3-Hydroxypalmitoyl-[acyl-carrier-protein]:NADP+ oxidoreductase, EC 2.3.1.85, 2.3.1.86
   NADP + R-3-hydroxypalmitoyl-acyl-carrierprotein- ⇌ H+ + NADPH + 3-oxohexadecanoyl-acp  (cytosol)
   Genes: 2776381232 or 2776381414 or 2776381760 or 2776381761 or 2776381762

35. fatty-acyl-ACP hydrolase, EC 3.1.2.14
   H2O + Myristoyl-ACP → H+ + ACP + Myristic acid  (cytosol)

36. Tetradecanoyl-[acyl-carrier protein]:malonyl-CoA C-acyltransferase(decarboxylating, oxoacyl- and enoyl-reducing and thioester-hydrolysing), EC 2.3.1.85, 2.3.1.86
   H+ + NADPH + (2E)-Tetradecenoyl-[acp] → NADP + Myristoyl-ACP  (cytosol)
   Genes: 2776381232 or 2776381414 or 2776381761 or 2776381762

37. (3R)-3-Hydroxybutanoyl-[acyl-carrier protein]:NADP+ oxidoreductase, EC 2.3.1.85, 2.3.1.86
   NADP + (R)-3-Hydroxybutanoyl-[acyl-carrier protein] ⇌ H+ + NADPH + Acetoacetyl-ACP  (cytosol)
   Genes: 2776381232 or 2776381414 or 2776381760 or 2776381761 or 2776381762

38. Acyl-[acyl-carrier-protein]:malonyl-[acyl-carrier-protein] C-acyltransferase (decarboxylating), EC 2.3.1.179, 2.3.1.41
   H+ + Malonyl-acyl-carrierprotein- + Acetyl-ACP → CO2 + Acetoacetyl-ACP + ACP  (cytosol)
   Genes: 2776381232 or 2776381414 or 2776381757 or 2776381760 or 2776381761 or 2776381762

39. Dodecanoyl-[acyl-carrier protein]: malonyl-CoA C-acyltransferase(decarboxylating, oxoacyl- and enoyl-reducing and thioester-hydrolysing), EC 2.3.1.85, 2.3.1.86
   H+ + NADPH + (2E)-Dodecenoyl-[acp] → NADP + Dodecanoyl-ACP  (cytosol)
   Genes: 2776381232 or 2776381414 or 2776381761 or 2776381762

40. 4-methyl-3-oxo-hexanoyl-ACP:NADP+ oxidoreductase, EC 1.1.1.100
   H+ + NADPH + 4-methyl-3-oxo-hexanoyl-ACP ⇌ NADP + 4-methyl-3-hydroxy-hexanoyl-ACP  (cytosol)
   Genes: 2776381760

41. 6-methyl-3-oxo-octanoyl-ACP:NADP+ oxidoreductase, EC 1.1.1.100
   H+ + NADPH + 6-methyl-3-oxo-octanoyl-ACP ⇌ NADP + 6-methyl-3-hydroxy-octanoyl-ACP  (cytosol)
   Genes: 2776381760

42. 8-methyl-3-oxo-decanoyl-ACP:NADP+ oxidoreductase, EC 1.1.1.100
   H+ + NADPH + 8-methyl-3-oxo-decanoyl-ACP ⇌ NADP + 8-methyl-3-hydroxy-decanoyl-ACP  (cytosol)
   Genes: 2776381760

43. 10-methyl-3-oxo-dodecanoyl-ACP:NADP+ oxidoreductase, EC 1.1.1.100
   H+ + NADPH + 10-methyl-3-oxo-dodecanoyl-ACP ⇌ NADP + 10-methyl-3-hydroxy-dodecanoyl-ACP  (cytosol)
   Genes: 2776381760

44. 12-methyl-3-oxo-tetra-decanoyl-ACP:NADP+ oxidoreductase, EC 1.1.1.100
   H+ + NADPH + 12-methyl-3-oxo-tetra-decanoyl-ACP ⇌ NADP + 12-methyl-3-hydroxy-tetra-decanoyl-ACP  (cytosol)
   Genes: 2776381760

45. 14-methyl-3-oxo-hexa-decanoyl-ACP:NADP+ oxidoreductase, EC 1.1.1.100
   H+ + NADPH + 14-methyl-3-oxo-hexa-decanoyl-ACP ⇌ NADP + 14-methyl-3-hydroxy-hexa-decanoyl-ACP  (cytosol)
   Genes: 2776381760

46. 5-methyl-3-oxo-hexanoyl-ACP:NADP+ oxidoreductase, EC 1.1.1.100
   H+ + NADPH + 5-methyl-3-oxo-hexanoyl-ACP ⇌ NADP + 5-methyl-3-hydroxy-hexanoyl-ACP  (cytosol)
   Genes: 2776381760

47. 7-methyl-3-oxo-octanoyl-ACP:NADP+ oxidoreductase, EC 1.1.1.100
   H+ + NADPH + 7-methyl-3-oxo-octanoyl-ACP ⇌ NADP + 7-methyl-3-hydroxy-octanoyl-ACP  (cytosol)
   Genes: 2776381760

48. 9-methyl-3-oxo-decanoyl-ACP:NADP+ oxidoreductase, EC 1.1.1.100
   H+ + NADPH + 9-methyl-3-oxo-decanoyl-ACP ⇌ NADP + 9-methyl-3-hydroxy-decanoyl-ACP  (cytosol)
   Genes: 2776381760

49. 11-methyl-3-oxo-dodecanoyl-ACP:NADP+ oxidoreductase, EC 1.1.1.100
   H+ + NADPH + 11-methyl-3-oxo-dodecanoyl-ACP ⇌ NADP + 11-methyl-3-hydroxy-dodecanoyl-ACP  (cytosol)
   Genes: 2776381760

50. 13-methyl-3-oxo-tetra-decanoyl-ACP:NADP+ oxidoreductase, EC 1.1.1.100
   H+ + NADPH + 13-methyl-3-oxo-tetra-decanoyl-ACP ⇌ NADP + 13-methyl-3-hydroxy-tetra-decanoyl-ACP  (cytosol)
   Genes: 2776381760

51. 15-methyl-3-oxo-hexa-decanoyl-ACP:NADP+ oxidoreductase, EC 1.1.1.100
   H+ + NADPH + 15-methyl-3-oxo-hexa-decanoyl-ACP ⇌ NADP + 15-methyl-3-hydroxy-hexa-decanoyl-ACP  (cytosol)
   Genes: 2776381760

52. 4-methyl-3-oxo-pentanoyl-ACP:NADP+ oxidoreductase, EC 1.1.1.100
   H+ + NADPH + 4-methyl-3-oxo-pentanoyl-ACP ⇌ NADP + 4-methyl-3-hydroxy-pentanoyl-ACP  (cytosol)
   Genes: 2776381760

53. 6-methyl-3-oxo-heptanoyl-ACP:NADP+ oxidoreductase, EC 1.1.1.100
   H+ + NADPH + 6-methyl-3-oxo-heptanoyl-ACP ⇌ NADP + 6-methyl-3-hydroxy-heptanoyl-ACP  (cytosol)
   Genes: 2776381760

54. 8-methyl-3-oxo-nonanoyl-ACP:NADP+ oxidoreductase, EC 1.1.1.100
   H+ + NADPH + 8-methyl-3-oxo-nonanoyl-ACP ⇌ NADP + 8-methyl-3-hydroxy-nonanoyl-ACP  (cytosol)
   Genes: 2776381760

55. 10-methyl-3-oxo-undecanoyl-ACP:NADP+ oxidoreductase, EC 1.1.1.100
   H+ + NADPH + 10-methyl-3-oxo-undecanoyl-ACP ⇌ NADP + 10-methyl-3-hydroxy-undecanoyl-ACP  (cytosol)
   Genes: 2776381760

56. 12-methyl-3-oxo-tridecanoyl-ACP:NADP+ oxidoreductase, EC 1.1.1.100
   H+ + NADPH + 12-methyl-3-oxo-tridecanoyl-ACP ⇌ NADP + 12-methyl-3-hydroxy-tridecanoyl-ACP  (cytosol)
   Genes: 2776381760

57. 14-methyl-3-oxo-pentadecanoyl-ACP:NADP+ oxidoreductase, EC 1.1.1.100
   H+ + NADPH + 14-methyl-3-oxo-pentadecanoyl-ACP ⇌ NADP + 14-methyl-3-hydroxy-pentadecanoyl-ACP  (cytosol)
   Genes: 2776381760

58. 3-Hydroxyoctodecanoyl-ACP:NADP+ oxidoreductase, EC 1.1.1.100
   H+ + NADPH + 3-Oxooctodecanoyl-ACP ⇌ NADP + 3-Hydroxyoctodecanoyl-ACP  (cytosol)
   Genes: 2776381760

59. 3-oxoacyl-[acyl-carrier-protein] reductase (n-C12:1), EC 1.1.1.100
   H+ + NADPH + 3-oxo-cis-dodec-5-enoyl-[acyl-carrier protein] ⇌ NADP + (R)-3-hydroxy-cis-dodec-5-enoyl-[acyl-carrier protein]  (cytosol)
   Genes: 2776381760

60. 3-oxoacyl-[acyl-carrier-protein] reductase (n-C14:1), EC 1.1.1.100
   H+ + NADPH + 3-oxo-cis-myristol-7-eoyl-[acyl-carrier protein] ⇌ NADP + (R)-3-hydroxy-cis-myristol-7-eoyl-[acyl-carrier protein]  (cytosol)
   Genes: 2776381760

61. 3-oxoacyl-[acyl-carrier-protein] reductase (n-C16:1), EC 1.1.1.100
   H+ + NADPH + 3-oxo-cis-palm-9-eoyl-[acyl-carrier protein] ⇌ NADP + (R)-3-hydroxy-cis-palm-9-eoyl-[acyl-carrier protein]  (cytosol)
   Genes: 2776381760

62. 3-oxoacyl-[acyl-carrier-protein] reductase (n-C18:0), EC 1.1.1.100
   H+ + NADPH + 3-Oxooctadecanoyl-[acyl-carrier protein] ⇌ NADP + R-3-Hydroxyoctadecanoyl-acyl-carrierprotein-  (cytosol)
   Genes: 2776381760

63. 3-oxoacyl-[acyl-carrier-protein] reductase (n-C18:1), EC 1.1.1.100
   H+ + NADPH + 3-oxo-cis-vacc-11-enoyl-[acyl-carrier protein] ⇌ NADP + (R)-3-hydroxy-cis-vacc-11-enoyl-[acyl-carrier protein]  (cytosol)
   Genes: 2776381760

64. fatty-acyl-ACP hydrolase, EC 3.1.2.14
   H2O + Octadecanoyl-ACP → H+ + ACP + ocdca  (cytosol)

65. RXN-9548, EC 3.1.2.14
   H2O + Stearoyl-[acyl-carrier protein] → H+ + ACP + ocdca  (cytosol)

Subsystem: odd iso-branched-chain fatty acid biosynthesis